401472.3 (emmamglass/ProbioticsAndWomensHealth): Glyoxylate and dicarboxylate metabolism
Organism: Corynebacterium ureicelerivorans
6 reactions and 18 genes.
The model file names no subsystems; reactions are grouped by the subsystem or pathway that their identifiers have in BiGG, VMH, KEGG or MetaCyc, so a group may be only a fragment of its pathway.
Identifiers like hae:halTADL_3051 are KEGG genes, often of other species, which seem to stand in for this genome's matching genes.

- H2O + 10-Formyltetrahydrofolate ⇌ Formate + H+ + Tetrahydrofolate in the cytosol. Formyltetrahydrofolate Hydrolase (EC 3.5.1.10), encoded by hae:halTADL_3051.
- Glycine + Tetrahydrofolate + NAD ⇌ 5-10-Methylenetetrahydrofolate + NADH + CO2 + NH3 in the cytosol. Aminomethyltransferase (EC 1.4.4.2, 1.8.1.4, 2.1.2.10), encoded by nsr:NS506_03143 or cuv:CUREI_00915 or cii:CIMIT_08375 or cuv:CUREI_08120 or kos:KORDIASMS9_03088 or dru:Desru_3401 or mmas:MYMAC_006077 or ehr:EHR_12850 or cuv:CUREI_08125 or lil:LA_2115.
- 2-Phosphoglycolate + H2O → Phosphate + Glycolate in the cytosol. Phosphoglycolate Phosphatase, Glyoxysomal (EC 3.1.3.18), encoded by cuv:CUREI_08255 or cgy:CGLY_10085.
- Glycolate + O2 → H2O2 + Glyoxalate in the cytosol. (S)-2-Hydroxy-Acid Oxidase (EC 1.1.3.15), encoded by dai:Desaci_0970 or prl:BCB70_00490.
- NAD + Glycolate ⇌ NADH + Glyoxalate + H+ in the cytosol. Glycolate dehydrogenase (NAD) (EC 1.1.1.26, 1.1.1.29, 1.1.99.14), encoded by ttr:Tter_0350.
- 2 H2O2 → 2 H2O + O2 in the cytosol. CAT (EC 1.11.1.21, 1.11.1.6), encoded by age:AA314_05114 or ccn:H924_11435.

Genes: nsr:NS506_03143, cuv:CUREI_00915, cii:CIMIT_08375, cuv:CUREI_08120, kos:KORDIASMS9_03088, dru:Desru_3401, mmas:MYMAC_006077, ehr:EHR_12850, cuv:CUREI_08125, lil:LA_2115, hae:halTADL_3051, dai:Desaci_0970, prl:BCB70_00490, cuv:CUREI_08255, cgy:CGLY_10085, age:AA314_05114, ccn:H924_11435, ttr:Tter_0350